MetaCyc:assimilatory sulfate reduction II in an organism or community that the file does not name
Subsystem of Model Exported from COBRA Toolbox (emilpaulitz/PCM), a genome-scale metabolic model of an organism or community that the file does not name. It holds 3 reactions and 7 genes.

1. APS reductase, EC 1.8.4.9
   2 Glutathione + Adenosine 5-phosphosulfate → Adenosine 5-monophosphate + 2 H+, proton + Sulfite + Glutathione disulfide  (chloroplast)
   Genes: ATN13_1G55310 or ATN13_4G14660 or ATN13_4G29020
   Rhea 14141, 14142; KEGG R05717; MetaNetX MNXR188165

2. ATP sulfurylase, EC 2.7.7.4
   Adenosine 5-triphosphate + Sulfate + H+, proton → Diphosphate, Pyrophosphate + Adenosine 5-phosphosulfate  (chloroplast)
   Genes: ATN13_3G32150 or ATN13_4G21750 or ATN13_5G43310
   Rhea 18133, 18134; KEGG R00529; MetaNetX MNXR188820

3. SO3 reductase, EC 1.8.7.1
   7 H+, proton + Sulfite + 6 Reduced ferredoxin → 3 H2O, water + 6 Oxidized ferredoxin + Hydrosulfide  (chloroplast)
   Genes: ATN13_5G13420
   KEGG R00859; MetaNetX MNXR104653